tRNA charging in Amedibacillus dolichus DSM 3991
Subsystem of Generated by homology with MetaCyc database (JunGeng/Microbiota-D3), a genome-scale metabolic model of Amedibacillus dolichus DSM 3991. It holds 18 reactions and 18 genes.

- ATP + L-lysine + LYS-tRNAs -> AMP + Charged-LYS-tRNAs + diphosphate in the system. lysinemdashtRNA ligase (EC 6.1.1.6), encoded by lysS.
- ATP + L-valine + VAL-tRNAs -> AMP + Charged-VAL-tRNAs + diphosphate in the system. valinemdashtRNA ligase (EC 6.1.1.9), encoded by EUBDOL_RS08995.
- ATP + L-histidine + HIS-tRNAs -> AMP + Charged-HIS-tRNAs + diphosphate in the system. histidinemdashtRNA ligase (EC 6.1.1.21), encoded by hisS.
- ATP + L-threonine + THR-tRNAs -> AMP + Charged-THR-tRNAs + diphosphate in the system. threoninemdashtRNA ligase (EC 6.1.1.3), encoded by WP_083781325.1.
- ATP + L-glutamate + GLT-tRNAs -> AMP + Charged-GLT-tRNAs + diphosphate in the system. glutamatemdashtRNA ligase;glutamyl-tRNAGlu synthetase (EC 6.1.1.17), encoded by gltX.
- L-asparagine + ASN-tRNAs + ATP -> AMP + Charged-ASN-tRNAs + diphosphate in the system. asparaginemdashtRNA ligase;asparaginyl-tRNA synthetase (EC 6.1.1.22), encoded by asnS.
- ATP + ALA-tRNAs + L-methionine -> AMP + Charged-MET-tRNAs + diphosphate in the system. methioninemdashtRNA ligase (EC 6.1.1.10), encoded by metG.
- ATP + L-isoleucine + ILE-tRNAs -> AMP + Charged-ILE-tRNAs + diphosphate in the system. isoleucinemdashtRNA ligase (EC 6.1.1.5), encoded by ileS.
- ATP + L-tryptophan + TRP-tRNAs -> AMP + Charged-TRP-tRNAs + diphosphate in the system. tryptophanmdashtRNA ligase (EC 6.1.1.2), encoded by trpS.
- ASP-tRNAs + ATP + L-aspartate -> AMP + Charged-ASP-tRNAs + diphosphate in the system. aspartyl-tRNAAsp synthetase;aspartatemdashtRNA ligase;aspartyl-tRNA synthetase (EC 6.1.1.12), encoded by aspS.
- ATP + ALA-tRNAs + L-methionine -> AMP + L-methionyl-tRNA(fMet) + diphosphate in the system. methioninemdashtRNA ligase (EC 6.1.1.10), encoded by metG.
- ALA-tRNAs + ATP + L-alanine -> AMP + Charged-ALA-tRNAs + diphosphate in the system. alaninemdashtRNA ligase (EC 6.1.1.7), encoded by alaS.
- ATP + L-phenylalanine + PHE-tRNAs -> AMP + Charged-PHE-tRNAs + diphosphate in the system. phenylalaninemdashtRNA ligase (EC 6.1.1.20), encoded by pheT or pheS.
- ATP + L-leucine + LEU-tRNAs -> AMP + Charged-LEU-tRNAs + diphosphate in the system. leucinemdashtRNA ligase (EC 6.1.1.4), encoded by leuS.
- ATP + L-tyrosine + TYR-tRNAs -> AMP + Charged-TYR-tRNAs + diphosphate in the system. tyrosinemdashtRNA ligase (EC 6.1.1.1), encoded by tyrS.
- ATP + L-serine + SER-tRNAs -> AMP + Charged-SER-tRNAs + diphosphate in the system. L-serine:tRNASer ligase (AMP-forming);seryl-tRNAser synthetase (EC 6.1.1.11), encoded by serS.
- ATP + L-cysteine + CYS-tRNAs -> AMP + Charged-CYS-tRNAs + diphosphate in the system. cysteinemdashtRNA ligase (EC 6.1.1.16), encoded by cysS.
- ATP + L-proline + PRO-tRNAs -> AMP + Charged-PRO-tRNAs + diphosphate in the system. prolinemdashtRNA ligase (EC 6.1.1.15), encoded by EUBDOL_RS06570.